putrescine degradation I in an organism or community that the file does not name
Subsystem of filtered-Reactions.tbl (DriesClose/Validation-PaRMMoSaHN), a genome-scale metabolic model of an organism or community that the file does not name. It holds 5 reactions and 6 genes.

reaction | equation | compartment | EC | gene rule | PMID
3-aminopropanal:NAD+ oxidoreductase | 2 H+ + NADH + beta-Alanine <=> H2O + NAD + 3-Aminopropanal | cytosol | 1.2.1.19, 1.5.1.35 | HFBJIN_04055 or HFBJIN_10130 or HFBJIN_11770 or HFBJIN_13430 or HFBJIN_25270 | -
putrescine:2-oxoglutarate aminotransferase | 2-Oxoglutarate + Putrescine => L-Glutamate + 4-Aminobutanal | cytosol | 2.6.1.82 | HFBJIN_25260 | -
4-aminobutanal:NAD+ 1-oxidoreductase | H2O + NAD + 4-Aminobutanal => 2 H+ + NADH + GABA | cytosol | 1.2.1.19, 1.5.1.35 | HFBJIN_04055 or HFBJIN_10130 or HFBJIN_11770 or HFBJIN_13430 or HFBJIN_25270 | -
rxn05118 | 4-Aminobutanal <=> H2O + 1-Pyrroline | cytosol | 2.6.1.82 | HFBJIN_25260 | -
1-pyrroline dehydrogenase | 2 H2O + NAD + 1-Pyrroline => 2 H+ + NADH + GABA | cytosol | 1.2.1.19, 1.5.1.35 | HFBJIN_04055 or HFBJIN_11770 or HFBJIN_13430 or HFBJIN_25270 | -

Genes: HFBJIN_04055, HFBJIN_10130, HFBJIN_11770, HFBJIN_13430, HFBJIN_25270, HFBJIN_25260